Iron uptake and metabolism in an organism or community that the file does not name
Subsystem of SRR9222348.asm1 (Gibbons-Lab/2021_microbiome_course_data), a genome-scale metabolic model of an organism or community that the file does not name. It holds 9 reactions and 7 genes.
The model file names no subsystems; reactions are grouped by the subsystem or pathway that their identifiers have in BiGG, VMH, KEGG or MetaCyc, so a group may be only a fragment of its pathway.

reaction | equation | compartment | EC | gene rule | PMID
L Aspartate 3 hydroxylase | 2-Oxoglutarate + L-Aspartate + O2 => Erythro 3 HydroxyL aspartate + CO2 + Succinate | cytosol | - | - | -
Ferribactin synthase  P putida specific | L-2,4-Diaminobutanoate + Erythro 3 HydroxyL aspartate + L-Aspartate + Glycine + N5 hydroxyL ornithine + Ornithine + L-Serine + H+ => Ferribactin Pputida KT2440 specific + 6 H2O | cytosol | - | k141_1165_40 and k141_994_10 | -
Iron transport from ferric dicitrate via ABC system  periplasm | ATP [cytosol] + Fe(III)dicitrate [periplasm] + H2O [cytosol] => ADP [cytosol] + Fe(III)dicitrate [cytosol] + H+ [cytosol] + Phosphate [cytosol] | several | - | k141_534_6 or k141_670_14 | -
Ferric dicitrate chelation | 2 Citrate + Iron (Fe3+) <=> Fe(III)dicitrate | cytosol | - | none (spontaneous) | -
L ornithine 5 monooxygenase | Nicotinamide adenine dinucleotide - reduced + O2 + Ornithine => H2O + N5 hydroxyL ornithine + Nicotinamide adenine dinucleotide | cytosol | - | - | -
Pyoverdine maduration I | Ferribactin Pputida KT2440 specific => Pyoverdine precursor I | periplasm | - | k141_23_15 | -
Pyoverdine maduration 2 | Pyoverdine precursor I => Pyoverdine P putida specific | periplasm | - | k141_110_15 | -
Pyoverdine export system | ATP [cytosol] + H2O [cytosol] + Pyoverdine P putida specific [periplasm] => ADP [cytosol] + H+ [cytosol] + Phosphate [cytosol] + Pyoverdine P putida specific [extracellular space] | several | - | k141_322_24 | -
Ferripyoverdine complex formation  P putida KT2440 specific | Iron (Fe3+) + Pyoverdine P putida specific <=> Ferrypyoverdine P putida KT2440 specific | extracellular space | - | none (spontaneous) | -